Pathway: RNA degradation - Legionella pneumophila Lens (serogroup 1)
KEGG pathway lpf03018
Organism: Legionella pneumophila Lens (serogroup 1) (Prokaryotes > Bacteria > other Gammaproteobacteria > Legionella)
The steps and any description are KEGG's general ones. This genome's genes are matched to them by orthology.
Class: Genetic Information Processing > Folding, sorting and degradation

[Genes]
* lpl2785: hypothetical protein [K08311; EC 3.6.1.-]
* rne (lpl2216): Ribonuclease E [K08300; EC 3.1.26.12]
* eno (lpl2015): enolase [K01689; EC 4.2.1.11]
* pnp (lpl2685): Polynucleotide phosphorylase (PNPase) [K00962; EC 2.7.7.8]
* rhlE (lpl0304): hypothetical protein [K11927; EC 5.6.2.7]
* rnr_lidP (lpl0091): hypothetical protein [K12573; EC 3.1.13.1]
* deaD (lpl2267): hypothetical protein [K05592; EC 5.6.2.7]
* lpl0899: hypothetical protein [K03654; EC 5.6.2.4]
* rho (lpl2863): transcription termination factor Rho [K03628]
* dnaK (lpl2002): Chaperone protein DnaK (Heat shock protein 70) (Heat shock 70 kDa protein) (HSP70) [K04043]
* htpB (lpl0724): 60 kDa chaperonin (Protein Cpn60)(groEL protein)(Heat shock protein B). [K04077; EC 5.6.1.7]
* lpl0009: hypothetical protein [K03666]
* ppk (lpl0342): Polyphosphate kinase [K00937; EC 2.7.4.1]
* pcnB (lpl1488): Poly(A) polymerase (PAP) (Plasmid copy number protein) [K00970; EC 2.7.7.19]
